1207470.4 (emmamglass/PATHGENN): Terpenoid backbone biosynthesis
Organism: Streptococcus pyogenes M1 476
12 reactions and 12 genes.
The model file names no subsystems; reactions are grouped by the subsystem or pathway that their identifiers have in BiGG, VMH, KEGG or MetaCyc, so a group may be only a fragment of its pathway.
Gene identifiers with a prefix, such as sda:GGS_0116, appear to be sequence matches in KEGG and can belong to other species.

1. Cdp-Me Kinase, EC 2.7.1.148
   4--cytidine5-diphospho-2-C-methyl-D-erythritol + ATP <=> 2-phospho-4--cytidine5-diphospho-2-C-methyl-D-erythritol + ADP + H+  (cytosol)
   Genes: sda:GGS_0116 or sds:SDEG_0125 or sdg:SDE12394_00460

2. 1-Deoxy-D-xylulose-5-phosphate isomeroreductase, EC 1.1.1.267
   2-C-methyl-D-erythritol4-phosphate + NADP <=> 1-deoxy-D-xylulose5-phosphate + NADPH + H+  (cytosol)
   Genes: psim:KR76_10670

3. (E)-4-hydroxy-3-methylbut-2-en-1-yl diphosphate reductase, EC 1.17.1.2
   1-Hydroxy-2-methyl-2-butenyl 4-diphosphate + NADH + H+ => H2O + NAD + DMAPP  (cytosol)
   Genes: sth:STH1670 or piv:NCTC13079_00754

4. (2E,6E)-farnesyl diphosphate synthetase, EC 2.5.1.1
   DMAPP + Isopentenyldiphosphate => PPi + H+ + Geranyldiphosphate  (cytosol)
   Genes: spy:SPy_1498

5. (2E,6E)-farnesyl diphosphate synthase, EC 2.5.1.10
   Isopentenyldiphosphate + Geranyldiphosphate => Farnesyldiphosphate + PPi + H+  (cytosol)
   Genes: spy:SPy_1498

6. Trans,Trans-Farnesyl-Diphosphate:Isopentenyl-Diphosphate Farnesyltranstransferase, EC 2.5.1.29
   Isopentenyldiphosphate + Farnesyldiphosphate => Geranylgeranyl diphosphate + PPi + H+  (cytosol)
   Genes: spy:SPy_1498

7. Isopentenylpyrophosphate Isomerase, EC 5.3.3.2
   Isopentenyldiphosphate <=> DMAPP  (cytosol)
   Genes: spy:SPy_0879

8. (E)-4-hydroxy-3-methylbut-2-en-1-yl diphosphate reductase, EC 1.17.1.2
   NADPH + H+ + 1-Hydroxy-2-methyl-2-butenyl 4-diphosphate => H2O + NADP + Isopentenyldiphosphate  (cytosol)
   Genes: sth:STH1670 or piv:NCTC13079_00754

9. Di-Trans,Poly-Cis-Decaprenyl-Diphosphate:Isopentenyl-Diphosphate, EC 2.5.1.31
   trans,trans,cis-Geranylgeranyl diphosphate + 7 Isopentenyldiphosphate => 7 PPi + 7 H+ + Bactoprenyl diphosphate  (cytosol)
   Genes: spy:SPy_1965

10. Atp:(R)-5-Phosphomevalonate Phosphotransferase, EC 2.7.4.2
   5-phosphomevalonate + ATP + H+ <=> ADP + 5-diphosphomevalonate  (cytosol)
   Genes: spy:SPy_0878

11. Atp:(R)-5-Diphosphomevalonate Carboxy-Lyase (Adding Atp; Isopentenyl-Diphosphate-Forming), EC 4.1.1.33
   5-diphosphomevalonate + ATP => Isopentenyldiphosphate + ADP + Phosphate + CO2  (cytosol)
   Genes: spy:SPy_0877

12. Hydroxymethylglutaryl-Coa Reductase, EC 1.1.1.88
   Mevalonic acid + 2 NAD + CoA <=> HMG-CoA + 2 NADH + 2 H+  (cytosol)
   Genes: spy:SPy_0880